Lactobacillus_reuteri_CF48_3A_ (opencobra/cobratoolbox): Folate metabolism
Organism: Limosilactobacillus reuteri CF48-3A
18 reactions and 11 genes.

1. alkaline phosphatase (Dihydroneopterin), EC 3.1.3.1
   7,8-dihydroneopterin 3-triphosphate(4-) + 3 Water => Dihydroneopterin + 2 proton + 3 hydrogenphosphate  (cytosol)
   Genes: 525341.3.peg.7

2. dihydroneopterin aldolase
   Dihydroneopterin => 2-Amino-4-hydroxy-6-hydroxymethyl-7,8-dihydropteridine + glycolaldehyde  (cytosol)
   Genes: 525341.3.peg.775

3. dihydropteroate synthase
   2-Amino-4-hydroxy-6-hydroxymethyl-7,8-dihydropteridine + 4-Aminobenzoate => Dihydropteroate + Water  (cytosol)
   Genes: 525341.3.peg.780

4. dihydrofolate synthase, EC 6.3.2.12, 6.3.2.17
   ATP + Dihydropteroate + L-glutamate(1-) => ADP + 7,8-Dihydrofolate + proton + hydrogenphosphate  (cytosol)
   Genes: 525341.3.peg.1523 or 525341.3.peg.778

5. dihydrofolate reductase
   7,8-Dihydrofolate + Nicotinamide adenine dinucleotide phosphate <=> Folate + Nicotinamide adenine dinucleotide phosphate - reduced  (cytosol)
   Genes: 525341.3.peg.812

6. Dihydrofolate Reductase, EC 1.5.1.3
   7,8-Dihydrofolate + proton + Nicotinamide adenine dinucleotide phosphate - reduced <=> Nicotinamide adenine dinucleotide phosphate + 5,6,7,8-Tetrahydrofolate  (cytosol)
   Genes: 525341.3.peg.812

7. TetrahydrofolateL-glutamate gamma-ligase (ADP-forming), EC 6.3.2.17
   ATP + L-glutamate(1-) + 5,6,7,8-Tetrahydrofolate => ADP + proton + hydrogenphosphate + Tetrahydrofolyl-[Glu](2)  (cytosol)
   Genes: 525341.3.peg.1523 or 525341.3.peg.778

8. Formate-Tetrahydrofolate Ligase
   ATP + Formate + 5,6,7,8-Tetrahydrofolate => 10-Formyltetrahydrofolate + ADP + hydrogenphosphate  (cytosol)
   Genes: 525341.3.peg.332

9. Folylpolyglutamate Synthetase (10Fthf)
   10-Formyltetrahydrofolate + ATP + 4 L-glutamate(1-) => 10-formyltetrahydrofolate-[Glu](5) + ADP + 3 Water + proton + hydrogenphosphate  (cytosol)
   Genes: 525341.3.peg.1523 or 525341.3.peg.778

10. Methenyltetrahydrofolate Cyclohydrolase, EC 1.5.1.15, 3.5.4.9
   Water + 5,10-Methenyltetrahydrofolate <=> 10-Formyltetrahydrofolate + proton  (cytosol)
   Genes: 525341.3.peg.1682 or 525341.3.peg.332

11. 2-amino-4-hydroxy-6-hydroxymethyldihydropteridine diphosphokinase
   2-Amino-4-hydroxy-6-hydroxymethyl-7,8-dihydropteridine + ATP => 2-Amino-4-hydroxy-6-hydroxymethyl-7,8-dihydropteridine diphosphate + AMP + proton  (cytosol)
   Genes: 525341.3.peg.776

12. dihydropteroate synthase, EC 2.5.1.15
   2-Amino-4-hydroxy-6-hydroxymethyl-7,8-dihydropteridine diphosphate + 4-Aminobenzoate => Dihydropteroate + Diphosphate  (cytosol)
   Genes: 525341.3.peg.780

13. 5-Formethyltetrahydrofolate Cyclo-Ligase, EC 6.3.3.2
   5-formyltetrahydrofolate(2-) + ATP => ADP + 5,10-Methenyltetrahydrofolate + hydrogenphosphate  (cytosol)
   Genes: 525341.3.peg.1829

14. Methylenetetrahydrofolate Dehydrogenase (NADP), EC 1.5.1.5
   5,10-Methylenetetrahydrofolate + Nicotinamide adenine dinucleotide phosphate <=> 5,10-Methenyltetrahydrofolate + Nicotinamide adenine dinucleotide phosphate - reduced  (cytosol)
   Genes: 525341.3.peg.1682

15. GTP 7, 8-8, 9-Dihydrolase, EC 3.5.4.16
   GTP + Water => Formamidopyrimidine nucleoside triphosphate  (cytosol)
   Genes: 525341.3.peg.777

16. Formamidopyrimidine Nucleoside Triphosphate 7, 8-8, 9-Dihydrolase, EC 3.5.4.16
   Formamidopyrimidine nucleoside triphosphate + Water => 2,5-Diaminopyrimidine nucleoside triphosphate + Formate + proton  (cytosol)
   Genes: 525341.3.peg.777

17. GTP 7, 8-8, 9-Dihydrolase, EC 3.5.4.16
   2,5-Diaminopyrimidine nucleoside triphosphate => 2,5-Diamino-6-(5-triphosphoryl-3,4-trihydroxy-2-oxopentyl)- amino-4-oxopyrimidine  (cytosol)
   Genes: 525341.3.peg.777

18. 2-Amino-4-Hydroxy-6- (Erythro-1, 2, 3-Trihydroxypropyl) Dihydropteridine Triphosphate 7, 8-8, 9-Dihydrolase, EC 3.5.4.16
   7,8-dihydroneopterin 3-triphosphate(4-) + Water => 2,5-Diamino-6-(5-triphosphoryl-3,4-trihydroxy-2-oxopentyl)- amino-4-oxopyrimidine  (cytosol)
   Genes: 525341.3.peg.777